Oxidative Phosphorylation in Cronobacter sakazakii ATCC 29544
Subsystem of EMBL GEMs Cronobacter sakazakii ATCC 29544, a genome-scale metabolic model of Cronobacter sakazakii ATCC 29544. It holds 49 reactions and 74 genes.
The model file names no subsystems; reactions are grouped by the subsystem or pathway that their identifiers have in BiGG, VMH, KEGG or MetaCyc, so a group may be only a fragment of its pathway.

reaction | equation | compartment | EC | gene rule | PMID
ATPS4rpp: ATP synthase (four protons for one ATP) (periplasm) | ADP [cytosol] + Phosphate [cytosol] + 4 H+ [periplasm] → ATP [cytosol] + 3 H+ [cytosol] + H2O [cytosol] | several | 3.6.3.14 | (atpE [WP_000429386_1] and atpD [WP_004386167_1] and atpG [WP_004386168_1] and atpA [WP_004386169_1] and atpH [WP_004386170_1] and atpF [WP_004386171_1] and atpB [WP_004386172_1] and WP_007891027.1) or (atpE [WP_000429386_1] and atpD [WP_004386167_1] and atpG [WP_004386168_1] and atpA [WP_004386169_1] and atpH [WP_004386170_1] and atpF [WP_004386171_1] and atpB [WP_004386172_1] and atpI [WP_007872206_1] and WP_007891027.1) | -
CYTBD: Cytochrome oxidase bd (ubiquinol-8: 2 protons) | 2 H+ [cytosol] + 0.5 O2 [cytosol] + Ubiquinol-8 [cytosol] → H2O [cytosol] + Ubiquinone-8 [cytosol] + 2 H+ [extracellular space] | several | - | cydB [WP_007848415_1] and WP_007893722.1 | -
CYTBDpp: Cytochrome oxidase bd (ubiquinol-8: 2 protons) (periplasm) | 2 H+ [cytosol] + 0.5 O2 [cytosol] + Ubiquinol-8 [cytosol] → H2O [cytosol] + Ubiquinone-8 [cytosol] + 2 H+ [periplasm] | several | - | (CsakCS931_RS06485 [WP_004387119_1] and cydB [WP_007891513_1]) or (cydB [WP_007848415_1] and WP_007893722.1) | -
CYTBO3: Cytochrome oxidase bo3 (ubiquinol-8: 2.5 protons) | 2.5 H+ [cytosol] + 0.5 O2 [cytosol] + Ubiquinol-8 [cytosol] → H2O [cytosol] + Ubiquinone-8 [cytosol] + 2.5 H+ [extracellular space] | several | - | cyoA [WP_004387737_1] and cyoB [WP_004387738_1] and CsakCS931_RS11190 [WP_004387739_1] and CsakCS931_RS11195 [WP_004387740_1] | -
CYTBO3_4pp: Cytochrome oxidase bo3 (ubiquinol-8: 4 protons) (periplasm) | 4 H+ [cytosol] + 0.5 O2 [cytosol] + Ubiquinol-8 [cytosol] → H2O [cytosol] + Ubiquinone-8 [cytosol] + 4 H+ [periplasm] | several | - | cyoA [WP_004387737_1] and cyoB [WP_004387738_1] and CsakCS931_RS11190 [WP_004387739_1] and CsakCS931_RS11195 [WP_004387740_1] | -
FDH2: Formate dehydrogenase (quinone-8: 2 protons) | Formate [cytosol] + 3 H+ [cytosol] + Ubiquinone-8 [cytosol] → CO2 [cytosol] + Ubiquinol-8 [cytosol] + 2 H+ [extracellular space] | several | 1.2.2.1 | WP_080602532.1 or (fdxH [WP_004385164_1] and fdoI [WP_004385165_1] and WP_029039311.1) | -
FDH4pp: Formate dehydrogenase (quinone-8) (periplasm) | 2 H+ [cytosol] + Ubiquinone-8 [cytosol] + Formate [periplasm] → Ubiquinol-8 [cytosol] + CO2 [periplasm] + H+ [periplasm] | several | - | fdxH [WP_004385164_1] and fdoI [WP_004385165_1] and WP_029039311.1 | -
FDH4pp_1: Formate dehydrogenase (quinone-8) (periplasm) | 2 H+ [cytosol] + Ubiquinone-8 [cytosol] + Formate [periplasm] → CO2 [cytosol] + Ubiquinol-8 [cytosol] + H+ [periplasm] | several | 1.2.2.1 | fdxH [WP_004385164_1] and fdoI [WP_004385165_1] and WP_029039311.1 | -
G3PD5: Glycerol-3-phosphate dehydrogenase (ubiquinone-8) | Glycerol 3-phosphate + Ubiquinone-8 → Dihydroxyacetone phosphate + Ubiquinol-8 | cytosol | - | WP_007899831.1 | -
GLCDe: Glucose dehydrogenase (ubiquinone-8 as acceptor) | Ubiquinone-8 [cytosol] + D-Glucose [extracellular space] + H2O [extracellular space] → Ubiquinol-8 [cytosol] + D-Gluconate [extracellular space] + H+ [extracellular space] | several | - | WP_029039301.1 | -
GLCDpp: Glucose dehydrogenase (ubiquinone-8 as acceptor) (periplasm) | Ubiquinone-8 [cytosol] + D-Glucose [periplasm] + H2O [periplasm] → Ubiquinol-8 [cytosol] + D-Gluconate [periplasm] + H+ [periplasm] | several | - | CsakCS931_RS09235 [WP_007901380_1] or WP_029039301.1 | -
HYD1: Hydrogenase (ubiquinone-8: 2 protons) | 2 H+ [cytosol] + H2 [cytosol] + Ubiquinone-8 [cytosol] → Ubiquinol-8 [cytosol] + 2 H+ [extracellular space] | several | - | WP_007899472.1 and hycE [WP_007899480_1] and CsakCS931_RS07060 [WP_007899481_1] and WP_007899482.1 and CsakCS931_RS07070 [WP_007899483_1] and CsakCS931_RS07045 [WP_029038959_1] | -
HYD1pp: Hydrogenase (ubiquinone-8: 2 protons) (periplasm) | 2 H+ [cytosol] + H2 [cytosol] + Ubiquinone-8 [cytosol] → Ubiquinol-8 [cytosol] + 2 H+ [periplasm] | several | - | WP_007899472.1 and hycE [WP_007899480_1] and CsakCS931_RS07060 [WP_007899481_1] and WP_007899482.1 and CsakCS931_RS07070 [WP_007899483_1] and CsakCS931_RS07045 [WP_029038959_1] | -
LDH_D2: D-lactate dehydrogenase | D-Lactate + Ubiquinone-8 → Pyruvate + Ubiquinol-8 | cytosol | - | dld [WP_007899552_1] | -
POX: Pyruvate oxidase | H2O + Pyruvate + Ubiquinone-8 → Acetate + CO2 + Ubiquinol-8 | cytosol | - | poxB [WP_007888481_1] | -
L_LACD2: L-Lactate dehydrogenase (ubiquinone) | L-Lactate + Ubiquinone-8 → Pyruvate + Ubiquinol-8 | cytosol | 1.1.2.3 | lldD [WP_004385743_1] | -
NADH16: NADH dehydrogenase (ubiquinone-8 & 3 protons) | 4 H+ [cytosol] + NADH [cytosol] + Ubiquinone-8 [cytosol] → NAD+ [cytosol] + Ubiquinol-8 [cytosol] + 3 H+ [extracellular space] | several | 1.6.5.3 | nuoH [WP_004388258_1] and nuoI [WP_004388259_1] and nuoK [WP_004388260_1] and nuoE [WP_004388650_1] and nuoF [WP_004388651_1] and nuoN [WP_007776765_1] and nuoA [WP_007776781_1] and WP_007900920.1 and WP_007900921.1 and nuoJ [WP_007900923_1] and CsakCS931_RS02230 [WP_007900931_1] and nuoG [WP_029039258_1] and WP_032976322.1 | -
NADH16pp: NADH dehydrogenase (ubiquinone-8 & 3 protons) (periplasm) | 4 H+ [cytosol] + NADH [cytosol] + Ubiquinone-8 [cytosol] → NAD+ [cytosol] + Ubiquinol-8 [cytosol] + 3 H+ [periplasm] | several | 1.6.5.3 | nuoH [WP_004388258_1] and nuoI [WP_004388259_1] and nuoK [WP_004388260_1] and nuoE [WP_004388650_1] and nuoF [WP_004388651_1] and nuoN [WP_007776765_1] and nuoA [WP_007776781_1] and WP_007900920.1 and WP_007900921.1 and nuoJ [WP_007900923_1] and CsakCS931_RS02230 [WP_007900931_1] and nuoG [WP_029039258_1] and WP_032976322.1 | -
NADH5: NADH dehydrogenase (ubiquinone-8 ) | H+ + NADH + Ubiquinone-8 → NAD+ + Ubiquinol-8 | cytosol | - | WP_007888909.1 | -
NADPHQR2: NADPH Quinone Reductase (Ubiquinone-8) | H+ + NADPH + Ubiquinone-8 → NADP+ + Ubiquinol-8 | cytosol | - | WP_007888894.1 or WP_007897802.1 or CsakCS931_RS19590 [WP_029039023_1] | -
NADTRHD: NAD transhydrogenase | NAD+ + NADPH → NADH + NADP+ | cytosol | 1.6.1.3 | sthA [WP_007779293_1] or (pntB [WP_004385867_1] and pntA [WP_007890902_1]) | -
NO3R1: Nitrate reductase (Ubiquinol-8) | 2 H+ [cytosol] + Nitrate [cytosol] + Ubiquinol-8 [cytosol] → H2O [cytosol] + Nitrite [cytosol] + Ubiquinone-8 [cytosol] + 2 H+ [extracellular space] | several | - | narI [WP_004386024_1] and narJ [WP_007890043_1] and narH [WP_007890044_1] and WP_029039149.1 | -
NTRIR2x: Nitrite Reductase (NADH) | 5 H+ + 3 NADH + Nitrite → 2 H2O + 3 NAD+ + Ammonium | cytosol | 1.7.1.4 | (WP_007890051.1 and nirD [WP_007899734_1]) or (WP_007899732.1 and nirD [WP_007899734_1]) | -
NO3R1pp: Nitrate reductase (Ubiquinol-8) (periplasm) | 2 H+ [cytosol] + Nitrate [cytosol] + Ubiquinol-8 [cytosol] → H2O [cytosol] + Nitrite [cytosol] + Ubiquinone-8 [cytosol] + 2 H+ [periplasm] | several | - | narI [WP_004386024_1] and narJ [WP_007890043_1] and narH [WP_007890044_1] and WP_029039149.1 | -
QRr | H+ + NADPH + Ubiquinone → NADP+ + Ubiquinol | cytosol | - | WP_007898233.1 | -
SUCD4: Succinate dehyrdogenase | FADH2 + Ubiquinone-8 → FAD + Ubiquinol-8 | cytosol | - | CsakCS931_RS09990 [WP_004387831_1] and sdhD [WP_004387833_1] and WP_004387834.1 and sdhA [WP_007781922_1] | -
THD2: NAD(P) transhydrogenase | NADH [cytosol] + NADP+ [cytosol] + 2 H+ [extracellular space] → 2 H+ [cytosol] + NAD+ [cytosol] + NADPH [cytosol] | several | 1.6.1.1 | pntB [WP_004385867_1] and pntA [WP_007890902_1] | -
THD2pp: NAD(P) transhydrogenase (periplasm) | NADH [cytosol] + NADP+ [cytosol] + 2 H+ [periplasm] → 2 H+ [cytosol] + NAD+ [cytosol] + NADPH [cytosol] | several | 1.6.1.1 | pntB [WP_004385867_1] and pntA [WP_007890902_1] | -
TRDR: Thioredoxin reductase (NADPH) | H+ + NADPH + Oxidized thioredoxin → NADP+ + Reduced thioredoxin | cytosol | 1.8.1.9 | trxB [WP_007888453_1] or WP_007893640.1 or WP_029039045.1 or WP_029039328.1 or (trxA [WP_004386384_1] and trxB [WP_007888453_1]) or (trxB [WP_007888453_1] and WP_029039328.1) | -
CYTBD2pp: Cytochrome oxidase bd (menaquinol-8: 2 protons) (periplasm) | 2 H+ [cytosol] + Menaquinol 8 [cytosol] + 0.5 O2 [cytosol] → H2O [cytosol] + Menaquinone 8 [cytosol] + 2 H+ [periplasm] | several | - | cydB [WP_007848415_1] and WP_007893722.1 | -
FDH3: Formate Dehydrogenase (menaquinone-8: 2 protons) | Formate [cytosol] + 3 H+ [cytosol] + Menaquinone 8 [cytosol] → CO2 [cytosol] + Menaquinol 8 [cytosol] + 2 H+ [extracellular space] | several | 1.2.2.1 | fdxH [WP_004385164_1] and fdoI [WP_004385165_1] and WP_029039311.1 | -
NO3R2: Nitrate reductase (Menaquinol-8) | 2 H+ [cytosol] + Menaquinol 8 [cytosol] + Nitrate [cytosol] → H2O [cytosol] + Menaquinone 8 [cytosol] + Nitrite [cytosol] + 2 H+ [extracellular space] | several | - | narI [WP_004386024_1] and narJ [WP_007890043_1] and narH [WP_007890044_1] and WP_029039149.1 | -
FDH5pp: Formate Dehydrogenase (menaquinone-8) (periplasm) | 2 H+ [cytosol] + Menaquinone 8 [cytosol] + Formate [periplasm] → Menaquinol 8 [cytosol] + CO2 [periplasm] + H+ [periplasm] | several | - | fdxH [WP_004385164_1] and fdoI [WP_004385165_1] and WP_029039311.1 | -
NO3R2pp: Nitrate reductase (Menaquinol-8) (periplasm) | 2 H+ [cytosol] + Menaquinol 8 [cytosol] + Nitrate [cytosol] → H2O [cytosol] + Menaquinone 8 [cytosol] + Nitrite [cytosol] + 2 H+ [periplasm] | several | - | narI [WP_004386024_1] and narJ [WP_007890043_1] and narH [WP_007890044_1] and WP_029039149.1 | -
FDH5pp_1: Formate Dehydrogenase (menaquinone-8) (periplasm) | 2 H+ [cytosol] + Menaquinone 8 [cytosol] + Formate [periplasm] → CO2 [cytosol] + Menaquinol 8 [cytosol] + H+ [periplasm] | several | 1.2.2.1 | fdxH [WP_004385164_1] and fdoI [WP_004385165_1] and WP_029039311.1 | -
L_LACD3: L-Lactate dehydrogenase (menaquinone) | L-Lactate + Menaquinone 8 → Menaquinol 8 + Pyruvate | cytosol | 1.1.2.3 | lldD [WP_004385743_1] | -
NADH10: NADH dehydrogenase (menaquinone-8 & 0 protons) | H+ + Menaquinone 8 + NADH → Menaquinol 8 + NAD+ | cytosol | - | WP_007888909.1 or wrbA [WP_007898023_1] | -
NADH17pp: NADH dehydrogenase (menaquinone-8 & 3 protons) (periplasm) | 4 H+ [cytosol] + Menaquinone 8 [cytosol] + NADH [cytosol] → Menaquinol 8 [cytosol] + NAD+ [cytosol] + 3 H+ [periplasm] | several | 1.6.5.3 | nuoH [WP_004388258_1] and nuoI [WP_004388259_1] and nuoK [WP_004388260_1] and nuoE [WP_004388650_1] and nuoF [WP_004388651_1] and nuoN [WP_007776765_1] and nuoA [WP_007776781_1] and WP_007900920.1 and WP_007900921.1 and nuoJ [WP_007900923_1] and CsakCS931_RS02230 [WP_007900931_1] and nuoG [WP_029039258_1] and WP_032976322.1 | -
NADH7: NADH dehydrogenase (menaquinone-8 & 2 protons) | 3 H+ [cytosol] + Menaquinone 8 [cytosol] + NADH [cytosol] → Menaquinol 8 [cytosol] + NAD+ [cytosol] + 2 H+ [extracellular space] | several | 1.6.5.3 | nuoH [WP_004388258_1] and nuoI [WP_004388259_1] and nuoK [WP_004388260_1] and nuoE [WP_004388650_1] and nuoF [WP_004388651_1] and nuoN [WP_007776765_1] and nuoA [WP_007776781_1] and WP_007900920.1 and WP_007900921.1 and nuoJ [WP_007900923_1] and CsakCS931_RS02230 [WP_007900931_1] and nuoG [WP_029039258_1] and WP_032976322.1 | -
NADPHQR3: NADPH Quinone Reductase (Menaquinone-8) | H+ + Menaquinone 8 + NADPH → Menaquinol 8 + NADP+ | cytosol | - | WP_007897802.1 or wrbA [WP_007898023_1] or CsakCS931_RS19590 [WP_029039023_1] | -
DMSOR2pp: Dimethyl sulfoxide reductase (Demethylmenaquinol 8) (periplasm) | 2-Demethylmenaquinol 8 [cytosol] + Dimethyl sulfoxide [periplasm] → 2-Demethylmenaquinone 8 [cytosol] + Dimethyl sulfide [periplasm] + H2O [periplasm] | several | - | - | -
NADH18pp: NADH dehydrogenase (demethylmenaquinone-8 & 3 protons) (periplasm) | 2-Demethylmenaquinone 8 [cytosol] + 4 H+ [cytosol] + NADH [cytosol] → 2-Demethylmenaquinol 8 [cytosol] + NAD+ [cytosol] + 3 H+ [periplasm] | several | 1.6.5.3 | nuoH [WP_004388258_1] and nuoI [WP_004388259_1] and nuoK [WP_004388260_1] and nuoE [WP_004388650_1] and nuoF [WP_004388651_1] and nuoN [WP_007776765_1] and nuoA [WP_007776781_1] and WP_007900920.1 and WP_007900921.1 and nuoJ [WP_007900923_1] and CsakCS931_RS02230 [WP_007900931_1] and nuoG [WP_029039258_1] and WP_032976322.1 | -
TETDHpp2: Tetrathionate Dehydrogenase Demethylmenaquinol 8 periplasm | 2-Demethylmenaquinol 8 [cytosol] + Tetrathionate [periplasm] → 2-Demethylmenaquinone 8 [cytosol] + 2 H+ [periplasm] + 2 Thiosulfate [periplasm] | several | - | - | -
NADH8: NADH dehydrogenase (demethylmenaquinone-8 & 2.8 protons) | 2-Demethylmenaquinone 8 [cytosol] + 3.8 H+ [cytosol] + NADH [cytosol] → 2-Demethylmenaquinol 8 [cytosol] + NAD+ [cytosol] + 2.8 H+ [extracellular space] | several | 1.6.5.3 | nuoH [WP_004388258_1] and nuoI [WP_004388259_1] and nuoK [WP_004388260_1] and nuoE [WP_004388650_1] and nuoF [WP_004388651_1] and nuoN [WP_007776765_1] and nuoA [WP_007776781_1] and WP_007900920.1 and WP_007900921.1 and nuoJ [WP_007900923_1] and CsakCS931_RS02230 [WP_007900931_1] and nuoG [WP_029039258_1] and WP_032976322.1 | -
TMAOR2pp: Trimethylamine N-oxide reductase (demethylmenaquinol 8) (periplasm) | 2-Demethylmenaquinol 8 [cytosol] + H+ [periplasm] + Trimethylamine N-oxide [periplasm] → 2-Demethylmenaquinone 8 [cytosol] + H2O [periplasm] + Trimethylamine [periplasm] | several | - | - | -
NADH9: NADH dehydrogenase (demethylmenaquinone-8 & 0 protons) | 2-Demethylmenaquinone 8 + H+ + NADH → 2-Demethylmenaquinol 8 + NAD+ | cytosol | - | WP_007888909.1 | -
NADPHQR4: NADPH Quinone Reductase (2-Demethylmenaquinone-8) | 2-Demethylmenaquinone 8 + H+ + NADPH → 2-Demethylmenaquinol 8 + NADP+ | cytosol | - | WP_007897802.1 or CsakCS931_RS19590 [WP_029039023_1] | -
FRD7: Fumarate reductase | Fumarate + Ubiquinol-8 → Ubiquinone-8 + Succinate | cytosol | - | frdA [WP_007887510_1] and WP_007887512.1 and frdC [WP_007887513_1] and frdD [WP_007887517_1] | -
SUCDi: Succinate dehydrogenase (irreversible) | Ubiquinone-8 + Succinate → Fumarate + Ubiquinol-8 | cytosol | - | CsakCS931_RS09990 [WP_004387831_1] and sdhD [WP_004387833_1] and WP_004387834.1 and sdhA [WP_007781922_1] | -

Genes: atpE, atpD, atpG, atpA, atpH, atpF, atpB, WP_007891027.1, atpI, cydB, WP_007893722.1, CsakCS931_RS06485, cyoA, cyoB, CsakCS931_RS11190, CsakCS931_RS11195, WP_080602532.1, fdxH, fdoI, WP_029039311.1, frdA, WP_007887512.1, frdC, frdD, WP_007899831.1, WP_029039301.1, CsakCS931_RS09235, WP_007899472.1, hycE, CsakCS931_RS07060, WP_007899482.1, CsakCS931_RS07070, CsakCS931_RS07045, dld, lldD, WP_007888909.1, wrbA, nuoH, nuoI, nuoK, nuoE, nuoF, nuoN, nuoA, WP_007900920.1, WP_007900921.1, nuoJ, CsakCS931_RS02230, nuoG, WP_032976322.1, WP_007888894.1, WP_007897802.1, CsakCS931_RS19590, sthA, pntB, pntA, narI, narJ, narH, WP_029039149.1, WP_007890051.1, nirD, WP_007899732.1, poxB, WP_007898233.1, CsakCS931_RS09990, sdhD, WP_004387834.1, sdhA, trxB, WP_007893640.1, WP_029039045.1, WP_029039328.1, trxA